One subsystem of Pseudomonas_E_sp_S8_bc07_testmultiplegenomes (TheMEMOLab/SalmonMicrobialGenomeAtlas_SMGA), a genome-scale metabolic model of an organism or community that the file does not name: 3 reactions and 7 genes.

reaction | equation | compartment | EC | gene rule | PMID
Malonate decarboxylase | Malonate + proton => Acetate + Carbon dioxide | cytosol | - | Pseudomonas_E_sp._S8_bc07__testmultiplegenomes.RAST.CDS.4969 or Pseudomonas_E_sp._S8_bc07__testmultiplegenomes.RAST.CDS.4966 or Pseudomonas_E_sp._S8_bc07__testmultiplegenomes.RAST.CDS.4968 or Pseudomonas_E_sp._S8_bc07__testmultiplegenomes.RAST.CDS.4970 | -
NADPH protein-disulfide oxidoreductase | Nicotinamide adenine dinucleotide phosphate + Protein dithiol <=> proton + Nicotinamide adenine dinucleotide phosphate - reduced + Protein disulfide | cytosol | - | Pseudomonas_E_sp._S8_bc07__testmultiplegenomes.RAST.CDS.6747 | -
Peptide-methionine thioredoxin-disulfide S-oxidoreductase | Water + Peptide-L-methionine + Oxidized thioredoxin <=> Peptide-L-methionine (R)-S-oxide + Reduced thioredoxin | cytosol | - | Pseudomonas_E_sp._S8_bc07__testmultiplegenomes.RAST.CDS.5744 or Pseudomonas_E_sp._S8_bc07__testmultiplegenomes.RAST.CDS.6635 | -

Genes: Pseudomonas_E_sp._S8_bc07__testmultiplegenomes.RAST.CDS.4969, Pseudomonas_E_sp._S8_bc07__testmultiplegenomes.RAST.CDS.4966, Pseudomonas_E_sp._S8_bc07__testmultiplegenomes.RAST.CDS.4968, Pseudomonas_E_sp._S8_bc07__testmultiplegenomes.RAST.CDS.4970, Pseudomonas_E_sp._S8_bc07__testmultiplegenomes.RAST.CDS.6747, Pseudomonas_E_sp._S8_bc07__testmultiplegenomes.RAST.CDS.5744, Pseudomonas_E_sp._S8_bc07__testmultiplegenomes.RAST.CDS.6635

Subsystem: Others